One subsystem of KB18 (AGStecher/OMM12-Resource), a genome-scale metabolic model of Acutalibacter muris: 25 reactions and 2 genes.

- H2O + NADP + 2,5-Dioxopentanoate <-> 2 H+ + 2-Oxoglutarate + NADPH in the cytosol. 2,5-dioxopentanoate:NADP+ 5-oxidoreductase (EC 1.2.1.3, 1.1.1.70), encoded by QQR29307_1 or QQR29903_1.
- H2O + NAD + Acetaldehyde -> 2 H+ + NADH + Acetate in the cytosol. Acetaldehyde:NAD+ oxidoreductase (EC 1.2.1.3, 1.1.1.70), encoded by QQR29307_1 or QQR29903_1.
- 2 H+ + NADH + beta-Alanine <-> H2O + NAD + 3-Aminopropanal in the cytosol. 3-aminopropanal:NAD+ oxidoreductase (EC 1.2.1.3, 1.1.1.70), encoded by QQR29307_1.
- H2O + NAD + D-Glyceraldehyde -> 2 H+ + NADH + Glycerate in the cytosol. D-Glyceraldehyde:NAD+ oxidoreductase (EC 1.2.1.3, 1.1.1.70), encoded by QQR29307_1.
- H2O + NADP + 4-Aminobutanal -> 2 H+ + NADPH + GABA in the cytosol. 4-Aminobutyraldehyde:NAD+ oxidoreductase (EC 1.2.1.3, 1.1.1.70), encoded by QQR29307_1.
- H2O + NAD + 4-Aminobutanal -> 2 H+ + NADH + GABA in the cytosol. 4-aminobutanal:NAD+ 1-oxidoreductase (EC 1.2.1.3, 1.1.1.70), encoded by QQR29307_1.
- H2O + NAD + Indoleacetaldehyde <-> 2 H+ + NADH + Indoleacetate in the cytosol. Indole-3-acetaldehyde:NAD+ oxidoreductase (EC 1.2.1.3, 1.1.1.70), encoded by QQR29307_1.
- H2O + NAD + 4-Hydroxyphenylacetaldehyde <-> 2 H+ + NADH + 4-Hydroxyphenylacetate in the cytosol. 4-Hydroxyphenylacetaldehyde:NAD+ oxidoreductase (EC 1.2.1.5), no gene assigned.
- H2O + NAD + 2-Propyn-1-al <-> 2 H+ + NADH + Propynoate in the cytosol. 2-Propyn-1-al:NAD+ oxidoreductase (EC 1.2.1.3, 1.1.1.70), encoded by QQR29307_1.
- 2 H2O + NAD + Glucurone -> 3 H+ + NADH + D-Glucarate in the cytosol. D-Glucuronolactone:NAD+ oxidoreductase (EC 1.2.1.3, 1.1.1.70), encoded by QQR29307_1.
- H2O + NAD + 4-Trimethylammoniobutanal <-> 2 H+ + NADH + gamma-butyrobetaine in the cytosol. 4-Trimethylammoniobutanal:NAD+ 1-oxidoreductase (EC 1.2.1.3, 1.1.1.70), encoded by QQR29307_1.
- H2O + NAD + Protocatechuatealdehyde <-> 2 H+ + NADH + Homoprotocatechuate in the cytosol. 3,4-Dihydroxyphenylacetaldehyde:NAD+ oxidoreductase (EC 1.2.1.3, 1.1.1.70), encoded by QQR29307_1.
- H2O + NAD + 3-Oxo-2-methylpropanoate <-> 2 H+ + NADH + Methylmalonate in the cytosol. (S)-Methylmalonate semialdehyde:NAD+ oxidoreductase (EC 1.2.1.3, 1.1.1.70), encoded by QQR29307_1.
- H2O + NAD + Imidazole acetaldehyde <-> 2 H+ + NADH + 4-Imidazoleacetate in the cytosol. Imidazole acetaldehyde:NAD+ oxidoreductase (EC 1.2.1.3, 1.1.1.70), encoded by QQR29307_1.
- H2O + NAD + 3alpha,7alpha-Dihydroxy-5beta-cholestan-26-al <-> 2 H+ + NADH + 3alpha,7alpha-Dihydroxy-5beta-cholestanate in the cytosol. 3alpha,7alpha-Dihydroxy-5beta-cholestan-26-al:NAD+ oxidoreductase (EC 1.2.1.3, 1.1.1.70), encoded by QQR29307_1.
- H2O + NAD + 3,4-Dihydroxymandelaldehyde <-> 2 H+ + NADH + Dihydroxymandelic acid in the cytosol. 3,4-Dihydroxymandelaldehyde:NAD+ oxidoreductase (EC 1.2.1.3, 1.1.1.70), encoded by QQR29307_1 or QQR29903_1.
- H2O + NAD + 3-Methoxy-4-hydroxyphenylglycolaldehyde <-> 2 H+ + NADH + Vanillylmandelic acid in the cytosol. 3-Methoxy-4-hydroxyphenylglycolaldehyde:NAD+ oxidoreductase (EC 1.2.1.3, 1.1.1.70), encoded by QQR29307_1 or QQR29903_1.
- H2O + NAD + 5-Hydroxyindoleacetaldehyde <-> 2 H+ + NADH + 5-Hydroxyindoleacetate in the cytosol. 5-Hydroxyindoleacetaldehyde:NAD+ oxidoreductase (EC 1.2.1.3, 1.1.1.70), encoded by QQR29307_1.
- H2O + NAD + N4-Acetylaminobutanal <-> 2 H+ + NADH + 4-Acetamidobutanoate in the cytosol. N4-Acetylaminobutanal:NAD+ oxidoreductase (EC 1.2.1.3, 1.1.1.70), encoded by QQR29307_1.
- H2O + NAD + 2-Chloroethanal <-> 2 H+ + NADH + Chloroacetic acid in the cytosol. Chloroacetaldehyde:NAD+ oxidoreductase (EC 1.2.1.3, 1.1.1.70), encoded by QQR29307_1.
- H2O + NAD + Perillaldehyde <-> 2 H+ + NADH + Perillic acid in the cytosol. Aldehyde:NAD+ oxidoreductase (EC 1.2.1.3, 1.1.1.70), encoded by QQR29307_1.
- H2O + NAD + octanal <-> 2 H+ + NADH + octanoate in the cytosol. 1-octanal dehydrogenase (NAD+) (EC 1.2.1.3, 1.1.1.70), encoded by QQR29307_1.
- H2O + NAD + 1-Octanal <-> 2 H+ + NADH + octanoate in the cytosol. fatty aldehyde dehydrogenase (EC 1.2.1.3, 1.1.1.70), encoded by QQR29307_1.
- H2O + NAD + 3-Butyn-1-al <-> 2 H+ + NADH + 3-Butynoate in the cytosol. 3-Butyn-1-al:NAD+ oxidoreductase (EC 1.2.1.3, 1.1.1.70), encoded by QQR29307_1.
- H2O + NAD + 2-Oxopropanal -> Pyruvate + 2 H+ + NADH in the cytosol. ALDEHYDE DEHYDROGENASE (EC 1.2.1.3, 1.1.1.70), encoded by QQR29307_1.

Genes: QQR29307_1, QQR29903_1

Subsystem: aromatic biogenic amine degradation (bacteria)